Pathway: Folate transport and metabolism - Francisella tularensis subsp. holarctica FSC200
KEGG pathway fti04981
Organism: Francisella tularensis subsp. holarctica FSC200 (Prokaryotes > Bacteria > other Gammaproteobacteria > Francisella)
Derived from the reference map by orthology, which does not show that the pathway is active here.
Class: Organismal Systems > Digestive system

[Genes]
  FTS_0724: 5-formyltetrahydrofolate cycloligase [K01934; EC 6.3.3.2]
  folA (FTS_0220): dihydrofolate reductase type I [K00287; EC 1.5.1.3]
  glyA (FTS_0704): serine hydroxymethyltransferase [K00600; EC 2.1.2.1]
  thyA (FTS_0715): thymidylate synthase [K00560; EC 2.1.1.45]
